One subsystem of Gut microbiome atlas model msp_0373, a genome-scale metabolic model of [Clostridium] sp. 2789STDY5608884 (metagenomic species pangenome msp_0373): 5 reactions.
The model file names no subsystems; reactions are grouped by the subsystem or pathway that their identifiers have in BiGG, VMH, KEGG or MetaCyc, so a group may be only a fragment of its pathway.

reaction | equation | compartment | EC | gene rule | PMID
Chloroacetaldehyde:NAD+ oxidoreductase | H2O + NAD + 2-Chloroethanal => NADH + 2 H+ + Chloroacetic acid | cytosol | 1.2.1.3 | - | -
trans-3-Chloro-2-propene-1-ol:NAD+ oxidoreductase | NAD + trans-3-Chloro-2-propene-1-ol <=> NADH + H+ + 3-Chloroallyl aldehyde | cytosol | 1.1.1.1 | - | -
rxn03552 | H2O + 3-Chloroallyl aldehyde => 3 H+ + trans-3-Chloroacrylic acid | cytosol | 1.2.1.3 | - | -
cis-3-Chloro-2-propene-1-ol:NAD+ oxidoreductase | NAD + cis-3-Chloro-2-propene-1-ol <=> NADH + H+ + cis-3-Chloroallyl aldehyde | cytosol | 1.1.1.1 | - | -
rxn06890 | H2O + cis-3-Chloroallyl aldehyde => 3 H+ + cis-3-Chloroacrylic acid | cytosol | 1.2.1.3 | - | -

Subsystem: Chloroalkane and chloroalkene degradation